# Biosynthesis of nucleotide sugars - Halanaeroarchaeum sulfurireducens M27-SA2
KEGG pathway hsf01250
Organism: Halanaeroarchaeum sulfurireducens M27-SA2 (Prokaryotes > Archaea > Methanobacteriota > Halanaeroarchaeum)
The steps and any description are KEGG's general ones. This genome's genes are matched to them by orthology.
Class: Pathway map

[UDP-GlcNAc biosynthesis, prokaryotes, Fru-6P => UDP-GlcNAc (module M00909, partly present)]
1. D-Fructose 6-phosphate => D-Glucosamine 6-phosphate. L-Glutamine + D-Fructose 6-phosphate <=> L-Glutamate + D-Glucosamine 6-phosphate (R00768, EC 2.6.1.16). Catalysed by glutamine---fructose-6-phosphate transaminase (isomerizing): glmS (HLASA_0886).
2. D-Glucosamine 6-phosphate => alpha-D-Glucosamine 1-phosphate. Reaction R02060. No gene is listed for this step.
3. alpha-D-Glucosamine 1-phosphate => N-Acetyl-alpha-D-glucosamine 1-phosphate. Acetyl-CoA + alpha-D-Glucosamine 1-phosphate <=> CoA + N-Acetyl-alpha-D-glucosamine 1-phosphate (R05332, EC 2.3.1.157). Catalysed by UDP-N-acetylglucosamine diphosphorylase / glucose-1-phosphate thymidylyltransferase / UDP-N-acetylgalactosamine diphosphorylase / glucosamine-1-phosphate N-acetyltransferase / galactosamine-1-phosphate N-acetyltransferase: glmU (HLASA_0887).
4. N-Acetyl-alpha-D-glucosamine 1-phosphate => UDP-N-acetyl-alpha-D-glucosamine. UTP + N-Acetyl-alpha-D-glucosamine 1-phosphate <=> Diphosphate + UDP-N-acetyl-alpha-D-glucosamine (R00416, EC 2.7.7.23). Catalysed by UDP-N-acetylglucosamine diphosphorylase / glucose-1-phosphate thymidylyltransferase / UDP-N-acetylgalactosamine diphosphorylase / glucosamine-1-phosphate N-acetyltransferase / galactosamine-1-phosphate N-acetyltransferase: glmU.

[UDP-GalNAcA biosynthesis, UDP-GlcNAc => UDP-GalNAcA (module M01036, partly present)]
1. UDP-N-acetyl-alpha-D-glucosamine => UDP-N-acetyl-2-amino-2-deoxy-D-glucuronate. UDP-N-acetyl-alpha-D-glucosamine + 2 NAD+ + H2O <=> UDP-N-acetyl-2-amino-2-deoxy-D-glucuronate + 2 NADH + 2 H+ (R00421, EC 1.1.1.136). Catalysed by UDP-N-acetyl-D-glucosamine dehydrogenase: ugd1 (HLASA_0917).
2. UDP-N-acetyl-2-amino-2-deoxy-D-glucuronate <=> UDP-N-acetyl-D-galactosaminuronic acid (R08706, EC 5.1.3.45). Catalysed by UDP-N-acetylglucosamine/UDP-N-acetyl-alpha-D-glucosaminouronate 4-epimerase: galE2 (HLASA_0916).
3. From the substrate of step 1: UDP-N-acetyl-alpha-D-glucosamine <=> UDP-N-acetyl-D-galactosamine (R00418, EC 5.1.3.7). Catalysed by UDP-N-acetylglucosamine/UDP-N-acetyl-alpha-D-glucosaminouronate 4-epimerase: galE2.
4. UDP-N-acetyl-D-galactosamine => UDP-N-acetyl-D-galactosaminuronic acid. Reaction R06894. No gene is listed for this step.

[UDP-GalNAc biosynthesis, Fru-6P => UDP-GalNAc (module M01002, partly present)]
1. D-Fructose 6-phosphate => D-Glucosamine 6-phosphate. Reaction R00768 (glmS), as in step 1 of module M00909.
2. D-Glucosamine 6-phosphate <=> D-Galactosamine 6-phosphate. Reaction R12220. No gene is listed for this step.
3. D-Galactosamine 6-phosphate => alpha-D-Galactosamine 1-phosphate. Reaction R12221. No gene is listed for this step.
4. alpha-D-Galactosamine 1-phosphate => N-Acetyl-alpha-D-galactosamine 1-phosphate. Acetyl-CoA + alpha-D-Galactosamine 1-phosphate <=> CoA + N-Acetyl-alpha-D-galactosamine 1-phosphate (R12242, EC 2.3.1.276). Catalysed by UDP-N-acetylglucosamine diphosphorylase / glucose-1-phosphate thymidylyltransferase / UDP-N-acetylgalactosamine diphosphorylase / glucosamine-1-phosphate N-acetyltransferase / galactosamine-1-phosphate N-acetyltransferase: glmU.
5. N-Acetyl-alpha-D-galactosamine 1-phosphate => UDP-N-acetyl-D-galactosamine. UTP + N-Acetyl-alpha-D-galactosamine 1-phosphate <=> Diphosphate + UDP-N-acetyl-D-galactosamine (R10183, EC 2.7.7.83). Catalysed by UDP-N-acetylglucosamine diphosphorylase / glucose-1-phosphate thymidylyltransferase / UDP-N-acetylgalactosamine diphosphorylase / glucosamine-1-phosphate N-acetyltransferase / galactosamine-1-phosphate N-acetyltransferase: glmU.

[UDP-Glc biosynthesis, Glc => UDP-Glc (module M00549, partly present)]
1. alpha-D-Glucose => alpha-D-Glucose 6-phosphate. Reaction R01786 or R02189. No gene is listed for this step.
2. alpha-D-Glucose 6-phosphate => D-Glucose 1-phosphate. D-Glucose 1-phosphate <=> alpha-D-Glucose 6-phosphate (R00959, EC 5.4.2.2). Catalysed by phosphomannomutase / phosphoglucomutase: pmu1 (HLASA_0143).
3. D-Glucose 1-phosphate => UDP-glucose. UTP + D-Glucose 1-phosphate <=> Diphosphate + UDP-glucose (R00289, EC 2.7.7.9). Catalysed by UTP--glucose-1-phosphate uridylyltransferase: galU (HLASA_0931).

[dTDP-L-Rha biosynthesis, Glc-1P => dTDP-L-Rha (module M00793, partly present)]
1. D-Glucose 1-phosphate => dTDP-glucose. dTTP + D-Glucose 1-phosphate <=> Diphosphate + dTDP-glucose (R02328, EC 2.7.7.24). Catalysed by glucose-1-phosphate thymidylyltransferase: HLASA_0675, graD1 (HLASA_0885), graD2 (HLASA_0897), graD3 (HLASA_0899), graD4 (HLASA_1516); UDP-N-acetylglucosamine diphosphorylase / glucose-1-phosphate thymidylyltransferase / UDP-N-acetylgalactosamine diphosphorylase / glucosamine-1-phosphate N-acetyltransferase / galactosamine-1-phosphate N-acetyltransferase: glmU.
2. dTDP-glucose => dTDP-4-oxo-6-deoxy-D-glucose. dTDP-glucose <=> dTDP-4-oxo-6-deoxy-D-glucose + H2O (R06513, EC 4.2.1.46). Catalysed by dTDP-glucose 4,6-dehydratase: rfbB2 (HLASA_0932).
3. dTDP-4-oxo-6-deoxy-D-glucose => dTDP-4-dehydro-beta-L-rhamnose. Reaction R06514. No gene is listed for this step.
4. dTDP-4-dehydro-beta-L-rhamnose => dTDP-L-rhamnose. Reaction R02777. No gene is listed for this step.

[Further reactions]
* D-Mannose 6-phosphate <=> D-Mannose 1-phosphate (R01818, EC 5.4.2.8). Catalysed by phosphomannomutase / phosphoglucomutase: pmu1.
* UDP-glucose => UDP-glucuronate. UDP-glucose + H2O + 2 NAD+ <=> UDP-glucuronate + 2 NADH + 2 H+ (R00286, EC 1.1.1.22). Catalysed by UDPglucose 6-dehydrogenase: ugd2 (HLASA_1540).
* GDP-4-dehydro-6-deoxy-D-mannose => GDP-L-fucose. GDP-L-fucose + NADP+ <=> GDP-4-dehydro-6-deoxy-D-mannose + NADPH + H+ (R05692, EC 1.1.1.271). Catalysed by GDP-L-fucose synthase: galE3 (HLASA_0929).
* UDP-glucose <=> UDP-alpha-D-galactose (R00291, EC 5.1.3.2). Catalysed by UDP-glucose 4-epimerase: galE4 (HLASA_1166), galE5 (HLASA_1482).
* alpha-D-Glucose 6-phosphate <=> D-Fructose 6-phosphate (R13199, EC 5.3.1.9). Catalysed by glucose-6-phosphate isomerase: pgi (HLASA_0179).
